Cofactor and Prosthetic Group Biosynthesis in Limosilactobacillus reuteri
Subsystem of Lreu_refined (Lactobacillus_reuteri_MM41A_GEM), a genome-scale metabolic model of Limosilactobacillus reuteri. It holds 79 reactions and 77 genes.
The model file names no subsystems; reactions are grouped by the subsystem or pathway that their identifiers have in BiGG, VMH, KEGG or MetaCyc, so a group may be only a fragment of its pathway.

1. Adenosyl cobinamide kinase (ADOCBIK), EC 2.7.1.156
   Adenosyl cobinamide + ATP => Adenosyl cobinamide phosphate + ADP + H+  (cytosol)
   Genes: MBLCLPDI_01855

2. Adenosyl cobinamide phosphate guanyltransferase (ACBIPGT), EC 2.7.7.62
   Adenosyl cobinamide phosphate + GTP + H+ => Adenosine-GDP-cobinamide + Diphosphate  (cytosol)
   Genes: MBLCLPDI_01855

3. S-adenosylmethione:2-demthylmenaquinole methyltransferase (menaquinone 8) (AMMQLT8), EC 2.1.1.163
   2-Demethylmenaquinol 8 + S-Adenosyl-L-methionine => S-Adenosyl-L-homocysteine + H+ + Menaquinol 8  (cytosol)
   Genes: MBLCLPDI_01207

4. S-adenosylmethione:2-demethylmenaquinone methyltransferase (AMMQT8_2)
   2-Demethylmenaquinone 8 + S-Adenosyl-L-methionine => S-Adenosyl-L-homocysteine + H+ + Menaquinone 8  (cytosol)
   Genes: MBLCLPDI_01207

5. Bis-molybdenum cofactor synthase (BMOCOS)
   Molybdenum cofactor + Adenylated molybdopterin => AMP + Bis-molybdenum cofactor + Copper  (cytosol)
   Genes: MBLCLPDI_01106

6. molybdopterin synthase (MPTS)
   Cyclic pyranopterin monophosphate + Copper + 2 MoaD Protein with thiocarboxylate => 5 H+ + 2 MoaD Protein with carboxylate + molybdopterin  (cytosol)
   Genes: MBLCLPDI_01116 and MBLCLPDI_01117

7. 4-(cytidine 5'-diphospho)-2-C-methyl-D-erythritol kinase (CDPMEK), EC 2.7.1.148
   4-(cytidine 5'-diphospho)-2-C-methyl-D-erythritol + ATP => 2-phospho-4-(cytidine 5'-diphospho)-2-C-methyl-D-erythritol + ADP + H+  (cytosol)
   Genes: MBLCLPDI_00233

8. 3,4-Dihydroxy-2-butanone-4-phosphate synthase (DB4PS), EC 4.1.99.12
   D-Ribulose 5-phosphate => 3,4-dihydroxy-2-butanone 4-phosphate + Formate + H+  (cytosol)
   Genes: MBLCLPDI_00966

9. Riboflavin synthase (RBFSa), EC 2.5.1.78, 2.5.1.9
   4-(1-D-Ribitylamino)-5-aminouracil + 3,4-dihydroxy-2-butanone 4-phosphate => 6,7-Dimethyl-8-(1-D-ribityl)lumazine + 2 H2O + Phosphate  (cytosol)
   Genes: MBLCLPDI_00965 or MBLCLPDI_00967

10. Riboflavin synthase (RBFSb), EC 2.5.1.9
   2 6,7-Dimethyl-8-(1-D-ribityl)lumazine => 4-(1-D-Ribitylamino)-5-aminouracil + Riboflavin  (cytosol)
   Genes: MBLCLPDI_00967 or MBLCLPDI_00965

11. flavin reductase (FLVR), EC 1.5.1.30, 1.5.1.41
   H+ + Nicotinamide adenine dinucleotide phosphate - reduced + Riboflavin => Nicotinamide adenine dinucleotide phosphate + Reduced riboflavin  (cytosol)
   Genes: MBLCLPDI_01718

12. Riboflavin kinase (RBFK), EC 2.7.1.26
   ATP + Riboflavin => ADP + FMN + H+  (cytosol)
   Genes: MBLCLPDI_00787 or MBLCLPDI_00787

13. FMN adenylyltransferase (FMNAT), EC 2.7.7.2
   ATP + FMN + H+ => Flavin adenine dinucleotide oxidized + Diphosphate  (cytosol)
   Genes: MBLCLPDI_00787 or MBLCLPDI_00787

14. Dihydropteroate synthase (DHPS2), EC 2.5.1.15
   4-Aminobenzoate + 6-hydroxymethyl-dihydropterin pyrophosphate => Dihydropteroate + Diphosphate  (cytosol)
   Genes: MBLCLPDI_01411

15. Dihydrofolate synthase (DHFS), EC 6.3.2.12, 6.3.2.17
   ATP + Dihydropteroate + L-Glutamate => ADP + 7,8-Dihydrofolate + H+ + Phosphate  (cytosol)
   Genes: MBLCLPDI_00560 or MBLCLPDI_01413

16. dihydrofolate reductase (DHFR), EC 1.5.1.3
   7,8-Dihydrofolate + H+ + Nicotinamide adenine dinucleotide phosphate - reduced <=> Nicotinamide adenine dinucleotide phosphate + 5,6,7,8-Tetrahydrofolate  (cytosol)
   Genes: MBLCLPDI_00858

17. 2-dehydropantoate 2-reductase (DPR), EC 1.1.1.169
   2-Dehydropantoate + H+ + Nicotinamide adenine dinucleotide phosphate - reduced <=> Nicotinamide adenine dinucleotide phosphate + (R)-Pantoate  (cytosol)
   Genes: ((MBLCLPDI_02031 or (MBLCLPDI_00402 or MBLCLPDI_02031)) or (MBLCLPDI_02031 or MBLCLPDI_00379)) or (MBLCLPDI_02031 or MBLCLPDI_02031)

18. Ferrochelatase (FCLT), EC 4.99.1.1
   Fe2+ + Protoporphyrin => 2 H+ + Protoheme  (cytosol)
   Genes: MBLCLPDI_01705 or MBLCLPDI_01712 or MBLCLPDI_01705

19. GDP diphosphokinase (GDPDPK), EC 2.7.6.5
   ATP + GDP => AMP + H+ + Guanosine 3',5'-bis(diphosphate)  (cytosol)
   Genes: MBLCLPDI_00809 or MBLCLPDI_00809

20. Guanosine-3',5'-bis(diphosphate) 3'-diphosphatase (PPGPPDP), EC 3.1.7.2
   H2O + Guanosine 3',5'-bis(diphosphate) => GDP + Diphosphate  (cytosol)
   Genes: MBLCLPDI_00809

21. glutamate-cysteine ligase (GLUCYS), EC 6.3.2.2
   ATP + L-Cysteine + L-Glutamate => ADP + gamma-L-Glutamyl-L-cysteine + H+ + Phosphate  (cytosol)
   Genes: MBLCLPDI_00066 or MBLCLPDI_01546

22. glutathione synthase (GTHS), EC 6.3.2.3
   ATP + gamma-L-Glutamyl-L-cysteine + Glycine => ADP + Reduced glutathione + H+ + Phosphate  (cytosol)
   Genes: MBLCLPDI_00066

23. Glutathione oxidoreductase (GTHOr), EC 1.8.1.7
   Oxidized glutathione + H+ + Nicotinamide adenine dinucleotide phosphate - reduced <=> 2 Reduced glutathione + Nicotinamide adenine dinucleotide phosphate  (cytosol)
   Genes: MBLCLPDI_01561 or MBLCLPDI_01561 or MBLCLPDI_01561 or MBLCLPDI_01561

24. GTP cyclohydrolase I (GTPCI), EC 3.5.4.16
   GTP + H2O => 2-Amino-4-hydroxy-6-(erythro-1,2,3-trihydroxypropyl)dihydropteridine triphosphate + Formate + H+  (cytosol)
   Genes: MBLCLPDI_01414

25. Dihydroneopterin triphosphate pyrophosphatase (DNTPPA), EC 3.6.1.67
   2-Amino-4-hydroxy-6-(erythro-1,2,3-trihydroxypropyl)dihydropteridine triphosphate + H2O => Dihydroneopterin monophosphate + H+ + Diphosphate  (cytosol)
   Genes: MBLCLPDI_01412

26. GTP cyclohydrolase II (25drapp) (GTPCII2), EC 3.5.4.25
   GTP + 3 H2O => 2,5-Diamino-6-(ribosylamino)-4-(3H)-pyrimidinone 5'-phosphate + Formate + 2 H+ + Diphosphate  (cytosol)
   Genes: MBLCLPDI_00966

27. Diaminohydroxyphosphoribosylaminopryrimidine deaminase (25drapp) (DHPPDA2), EC 3.5.4.26
   2,5-Diamino-6-(ribosylamino)-4-(3H)-pyrimidinone 5'-phosphate + H2O + H+ => 5-Amino-6-(5'-phosphoribosylamino)uracil + Ammonium  (cytosol)
   Genes: MBLCLPDI_00964

28. 5-amino-6-(5-phosphoribosylamino)uracil reductase (APRAUR), EC 1.1.1.193
   5-Amino-6-(5'-phosphoribosylamino)uracil + H+ + Nicotinamide adenine dinucleotide phosphate - reduced => 5-Amino-6-(5'-phosphoribitylamino)uracil + Nicotinamide adenine dinucleotide phosphate  (cytosol)
   Genes: MBLCLPDI_00964

29. Pyrimidine phosphatase (PMDPHT), EC 3.1.3.104, 3.1.3.-
   5-Amino-6-(5'-phosphoribitylamino)uracil + H2O => 4-(1-D-Ribitylamino)-5-aminouracil + Phosphate  (cytosol)
   Genes: MBLCLPDI_01058 or MBLCLPDI_01373

30. GTP diphosphokinase (GTPDPK), EC 2.7.6.5
   ATP + GTP => AMP + Guanosine 3'-diphosphate 5'-triphosphate + H+  (cytosol)
   Genes: (MBLCLPDI_00062 or MBLCLPDI_00648 or MBLCLPDI_00809) or (MBLCLPDI_00648 or MBLCLPDI_00648 or MBLCLPDI_00809)

31. Guanosine 3'-diphosphate 5'-triphosphate 3'-diphosphatase (GDPTPDP), EC 3.1.7.2
   Guanosine 3'-diphosphate 5'-triphosphate + H2O => GTP + Diphosphate  (cytosol)
   Genes: MBLCLPDI_00809

32. Hydroxyethylthiazole kinase (HETZK), EC 2.7.1.50
   4-Methyl-5-(2-hydroxyethyl)-thiazole + ATP => 4-Methyl-5-(2-phosphoethyl)-thiazole + ADP + H+  (cytosol)
   Genes: MBLCLPDI_01138

33. Thiamine-phosphate diphosphorylase (TMPPP), EC 2.5.1.3
   2-Methyl-4-amino-5-hydroxymethylpyrimidine diphosphate + 4-Methyl-5-(2-phosphoethyl)-thiazole + H+ => Diphosphate + Thiamin monophosphate  (cytosol)
   Genes: MBLCLPDI_01140

34. Hydroxymethylpyrimidine kinase (ATP) (HMPK1), EC 2.7.1.49
   4-Amino-5-hydroxymethyl-2-methylpyrimidine + ATP => 4-Amino-2-methyl-5-phosphomethylpyrimidine + ADP + H+  (cytosol)
   Genes: (MBLCLPDI_01406 or MBLCLPDI_01139) or (MBLCLPDI_01139 or MBLCLPDI_01406)

35. Phosphomethylpyrimidine kinase (PMPK), EC 2.7.4.7
   4-Amino-2-methyl-5-phosphomethylpyrimidine + ATP => 2-Methyl-4-amino-5-hydroxymethylpyrimidine diphosphate + ADP  (cytosol)
   Genes: MBLCLPDI_01406 or MBLCLPDI_01139

36. Isopentenyl-diphosphate D-isomerase (IPDDI), EC 5.3.3.2
   Isopentenyl diphosphate <=> Dimethylallyl diphosphate  (cytosol)
   Genes: MBLCLPDI_00999

37. Dimethylallyltranstransferase (DMATT), EC 2.5.1.1
   Dimethylallyl diphosphate + Isopentenyl diphosphate => Geranyl diphosphate + Diphosphate  (cytosol)
   Genes: MBLCLPDI_01313 or MBLCLPDI_01211

38. Geranyltranstransferase (GRTT), EC 2.5.1.10
   Geranyl diphosphate + Isopentenyl diphosphate => Farnesyl diphosphate + Diphosphate  (cytosol)
   Genes: MBLCLPDI_01313 or MBLCLPDI_01211

39. Octaprenyl pyrophosphate synthase (OCTDPS), EC 2.5.1.90
   Farnesyl diphosphate + 5 Isopentenyl diphosphate => All-trans-Octaprenyl diphosphate + 5 Diphosphate  (cytosol)
   Genes: MBLCLPDI_01211

40. Undecaprenyl diphosphate synthase (UDCPDPS), EC 2.5.1.31, 2.5.1.-
   Farnesyl diphosphate + 8 Isopentenyl diphosphate => 8 Diphosphate + Undecaprenyl diphosphate  (cytosol)
   Genes: ((MBLCLPDI_01211 and MBLCLPDI_00775) or (MBLCLPDI_01211 or MBLCLPDI_00775 or MBLCLPDI_01313)) or (MBLCLPDI_01211 and MBLCLPDI_01211 and MBLCLPDI_00775)

41. NAD diphosphatase (NADDP), EC 3.6.1.9, 3.6.1.22
   H2O + Nicotinamide adenine dinucleotide => AMP + 2 H+ + NMN  (cytosol)
   Genes: MBLCLPDI_00872 or MBLCLPDI_01596

42. Nicotinamide-nucleotide adenylyltransferase (NMNAT), EC 2.7.7.1, 2.7.7.18
   ATP + H+ + NMN => Nicotinamide adenine dinucleotide + Diphosphate  (cytosol)
   Genes: (MBLCLPDI_01370 or MBLCLPDI_01370) or (MBLCLPDI_01847 or MBLCLPDI_01370)

43. NAD kinase (NADK), EC 2.7.1.23
   ATP + Nicotinamide adenine dinucleotide => ADP + H+ + Nicotinamide adenine dinucleotide phosphate  (cytosol)
   Genes: MBLCLPDI_00649 or MBLCLPDI_00902

44. NAD synthase (nh3) (NADS1), EC 6.3.5.1, 6.3.1.5
   ATP + Deamino-NAD+ + Ammonium => AMP + H+ + Nicotinamide adenine dinucleotide + Diphosphate  (cytosol)
   Genes: MBLCLPDI_00311

45. nicotinamidase, reversible (NNAM), EC 3.5.1.19
   H2O + Nicotinamide => Nicotinate + Ammonium  (cytosol)
   Genes: MBLCLPDI_00169

46. Nicotinate-nucleotide dimethylbenzimidazole phosphoribosyltransferase (NNDMBRT), EC 2.4.2.21
   Adenine + Nicotinate D-ribonucleotide => H+ + Nicotinate + adenine ribotide phosphate (7-(5-phospho-α-D-ribosyl)adenine)  (cytosol)
   Genes: MBLCLPDI_01851

47. Octanoate non-lipoylated apo domain ligase (OCTNLL)
   ATP + H+ + Octanoate (n-C8:0) => AMP + Octanoate (protein bound) + Diphosphate  (cytosol)
   Genes: MBLCLPDI_01833

48. 3-Oxo-glutaryl-[ACP] methyl ester reductase (OGMEACPR)
   H+ + Nicotinamide adenine dinucleotide phosphate - reduced + 3-Oxo-glutaryl-[acyl-carrier protein] methyl ester => 3-Hydroxyglutaryl-[acyl-carrier protein] methyl ester + Nicotinamide adenine dinucleotide phosphate  (cytosol)
   Genes: MBLCLPDI_01084

49. 3-Oxo-glutaryl-[ACP] methyl ester dehydratase (OGMEACPD), EC 4.2.1.59
   3-Hydroxyglutaryl-[acyl-carrier protein] methyl ester => Enoylglutaryl-[acyl-carrier protein] methyl ester + H2O  (cytosol)
   Genes: MBLCLPDI_01081

50. 3-Oxo-pimeloyl-[ACP] methyl ester dehydratase (OPMEACPD), EC 4.2.1.59
   3-Hydroxypimeloyl-[acyl-carrier protein] methyl ester => Enoylpimeloyl-[acyl-carrier protein] methyl ester + H2O  (cytosol)
   Genes: MBLCLPDI_01081

51. Pantothenate kinase (PNTK), EC 2.7.1.33
   ATP + (R)-Pantothenate => D-4'-Phosphopantothenate + ADP + H+  (cytosol)
   Genes: MBLCLPDI_01775

52. Phosphopantothenate-cysteine ligase (PPNCL2), EC 6.3.2.5
   D-4'-Phosphopantothenate + CTP + L-Cysteine => N-((R)-4-Phosphopantothenoyl)-L-cysteine + CMP + H+ + Diphosphate  (cytosol)
   Genes: MBLCLPDI_01306

53. Phosphopantothenoylcysteine decarboxylase (PPCDC), EC 4.1.1.36
   N-((R)-4-Phosphopantothenoyl)-L-cysteine + H+ => CO2 + Pantetheine 4'-phosphate  (cytosol)
   Genes: MBLCLPDI_01306

54. Pantetheine-phosphate adenylyltransferase (PTPATi), EC 2.7.7.3
   ATP + H+ + Pantetheine 4'-phosphate <=> Dephospho-CoA + Diphosphate  (cytosol)
   Genes: MBLCLPDI_00723

55. Dephospho-CoA kinase (DPCOAK), EC 2.7.1.24
   ATP + Dephospho-CoA => ADP + Coenzyme A + H+  (cytosol)
   Genes: MBLCLPDI_01380

56. pyridoxal kinase (Pyridoxamine) (PYDAMK), EC 2.7.1.35
   ATP + Pyridoxamine => ADP + H+ + Pyridoxamine 5'-phosphate  (cytosol)
   Genes: MBLCLPDI_01139

57. O-succinylbenzoate-CoA ligase (SUCBZL), EC 6.2.1.26
   ATP + Coenzyme A + O-Succinylbenzoate => AMP + Diphosphate + O-Succinylbenzoyl-CoA  (cytosol)
   Genes: MBLCLPDI_00974

58. Naphthoate synthase (NPHS), EC 4.1.3.36
   O-Succinylbenzoyl-CoA => Coenzyme A + 1,4-Dihydroxy-2-naphthoate  (cytosol)
   Genes: MBLCLPDI_00973

59. D-alanine transaminase (ALATA_D2)
   D-Alanine + Pyridoxal 5'-phosphate => Pyridoxamine 5'-phosphate + Pyruvate  (cytosol)
   Genes: MBLCLPDI_00504 or check_rea_notes_for_genes_missing

60. 1-deoxy-D-xylulose 5-phosphate synthase (DXPS), EC 2.2.1.7
   Glyceraldehyde 3-phosphate + H+ + Pyruvate => CO2 + 1-deoxy-D-xylulose 5-phosphate  (cytosol)
   Genes: MBLCLPDI_01177 or MBLCLPDI_01045

61. Alanine transaminase (ALATA_L2)
   L-Alanine + Pyridoxal 5'-phosphate => Pyridoxamine 5'-phosphate + Pyruvate  (cytosol)
   Genes: check_rea_notes_for_genes_missing or MBLCLPDI_00504

62. Glutamate-1-semialdehyde aminotransferase (G1SAT), EC 5.4.3.8
   L-Glutamate 1-semialdehyde <=> 5-Amino-4-oxopentanoate  (cytosol)
   Genes: MBLCLPDI_01856

63. Porphobilinogen synthase (PPBNGS), EC 4.2.1.24
   2 5-Amino-4-oxopentanoate => 2 H2O + H+ + Porphobilinogen  (cytosol)
   Genes: MBLCLPDI_01857

64. Hydroxymethylbilane synthase (HMBS), EC 2.5.1.61, 4.3.1.8
   H2O + 4 Porphobilinogen => Hydroxymethylbilane + 4 Ammonium  (cytosol)
   Genes: MBLCLPDI_01858

65. uroporphyrinogen-III synthase (UPP3S), EC 4.2.1.75
   Hydroxymethylbilane => H2O + Uroporphyrinogen III  (cytosol)
   Genes: MBLCLPDI_01852

66. Uroporphyrinogen methyltransferase (UPP3MT), EC 2.1.1.107
   2 S-Adenosyl-L-methionine + Uroporphyrinogen III => 2 S-Adenosyl-L-homocysteine + Dihydrosirohydrochlorin + H+  (cytosol)
   Genes: MBLCLPDI_01868

67. Sirohydrochlorin dehydrogenase (NAD) (SHCHD2), EC 1.3.1.76
   Dihydrosirohydrochlorin + Nicotinamide adenine dinucleotide => H+ + Nicotinamide adenine dinucleotide - reduced + Sirohydrochlorin  (cytosol)
   Genes: MBLCLPDI_01868 or MBLCLPDI_01860

68. Glutamyl-tRNA reductase (GLUTRR), EC 1.2.1.70
   L-Glutamyl-tRNA(Glu) + H+ + Nicotinamide adenine dinucleotide phosphate - reduced => L-Glutamate 1-semialdehyde + Nicotinamide adenine dinucleotide phosphate + TRNA (Glu)  (cytosol)
   Genes: MBLCLPDI_01859

69. Glutamyl tRNA synthetase (GLUTRS), EC 6.1.1.-, 6.1.1.17, 6.1.1.24
   ATP + L-Glutamate + TRNA (Glu) => AMP + L-Glutamyl-tRNA(Glu) + Diphosphate  (cytosol)
   Genes: MBLCLPDI_01336

70. ISC [2Fe-2S] regeneration (I2FE2SR)
   [2Fe-1S] desulfurated iron-sulfur cluster + IscS with bound sulfur + IscU scaffold protein => 4 H+ + IscS sulfur acceptor protein + IscU with bound [2Fe-2S] cluster  (cytosol)
   Genes: MBLCLPDI_00980 and MBLCLPDI_00685

71. ISC Cysteine desulfuration (ICYSDS)
   L-Cysteine + IscS sulfur acceptor protein => L-Alanine + IscS with bound sulfur  (cytosol)
   Genes: MBLCLPDI_00685

72. ISC [2Fe-2S] Synthesis (I2FE2SS)
   Flavin adenine dinucleotide reduced + 2 Fe2+ + 2 IscS with bound sulfur + IscU scaffold protein => Flavin adenine dinucleotide oxidized + 6 H+ + 2 IscS sulfur acceptor protein + IscU with bound [2Fe-2S] cluster  (cytosol)
   Genes: MBLCLPDI_00685 and MBLCLPDI_00980

73. pyridoxal kinase (Pyridoxal) (PYDXK), EC 2.7.1.35
   ATP + Pyridoxal => ADP + H+ + Pyridoxal 5'-phosphate  (cytosol)
   Genes: MBLCLPDI_01139

74. Pyridoxal 5-phosphate phosphatase (PYDXPP), EC 3.1.3.74
   H2O + Pyridoxal 5'-phosphate => Phosphate + Pyridoxal  (cytosol)
   Genes: MBLCLPDI_00241 or MBLCLPDI_00241 or MBLCLPDI_00986 or MBLCLPDI_00614

75. SUF [2Fe-2S] regeneration (S2FE2SR)
   [2Fe-1S] desulfurated iron-sulfur cluster + ATP + H2O + SufBCD scaffold complex + SufSE with bound sulfur => ADP + 5 H+ + Phosphate + SufBCD with bound [2Fe-2S] cluster + SufSE sulfur acceptor complex  (cytosol)
   Genes: MBLCLPDI_00981 and check_rea_notes_for_genes_missing and MBLCLPDI_00979 and MBLCLPDI_00977 and MBLCLPDI_00981

76. SUF [2Fe-2S] Synthesis II (S2FE2SS2)
   ATP + Flavin adenine dinucleotide reduced + 2 Fe2+ + H2O + SufBCD with bound [2Fe-2S] cluster + 2 SufSE with bound sulfur => ADP + Flavin adenine dinucleotide oxidized + 7 H+ + Phosphate + SufBCD with two bound [2Fe-2S] clusters + 2 SufSE sulfur acceptor complex  (cytosol)
   Genes: MBLCLPDI_00977 and MBLCLPDI_00981 and MBLCLPDI_00979 and MBLCLPDI_00981 and check_rea_notes_for_genes_missing

77. SUF [4Fe-4S] Reduction (S4FE4SR)
   Flavin adenine dinucleotide reduced + 2 H+ + SufBCD with two bound [2Fe-2S] clusters => Flavin adenine dinucleotide oxidized + SufBCD with bound [4Fe-4S] cluster  (cytosol)
   Genes: MBLCLPDI_00981 and MBLCLPDI_00977 and MBLCLPDI_00981

78. SUF Cysteine desulfuration (SCYSDS)
   L-Cysteine + SufSE sulfur acceptor complex => L-Alanine + SufSE with bound sulfur  (cytosol)
   Genes: MBLCLPDI_00979 and check_rea_notes_for_genes_missing

79. SUF [2Fe-2S] Synthesis (S2FE2SS)
   ATP + Flavin adenine dinucleotide reduced + 2 Fe2+ + H2O + SufBCD scaffold complex + 2 SufSE with bound sulfur => ADP + Flavin adenine dinucleotide oxidized + 7 H+ + Phosphate + SufBCD with bound [2Fe-2S] cluster + 2 SufSE sulfur acceptor complex  (cytosol)
   Genes: MBLCLPDI_00977 and MBLCLPDI_00981 and MBLCLPDI_00979 and MBLCLPDI_00981 and check_rea_notes_for_genes_missing

Genes: MBLCLPDI_01855, MBLCLPDI_00504, check_rea_notes_for_genes_missing, MBLCLPDI_01207, MBLCLPDI_00964, MBLCLPDI_01106, MBLCLPDI_00233, MBLCLPDI_00966, MBLCLPDI_00858, MBLCLPDI_00560, MBLCLPDI_01413, MBLCLPDI_01411, MBLCLPDI_01313, MBLCLPDI_01211, MBLCLPDI_01412, MBLCLPDI_01380, MBLCLPDI_02031, MBLCLPDI_00402, MBLCLPDI_00379, MBLCLPDI_01177, MBLCLPDI_01045, MBLCLPDI_01705, MBLCLPDI_01712, MBLCLPDI_01718, MBLCLPDI_00787, MBLCLPDI_01856, MBLCLPDI_00809, MBLCLPDI_00066, MBLCLPDI_01546, MBLCLPDI_01859, MBLCLPDI_01336, MBLCLPDI_01561, MBLCLPDI_01414, MBLCLPDI_00062, MBLCLPDI_00648, MBLCLPDI_01138, MBLCLPDI_01858, MBLCLPDI_01406, MBLCLPDI_01139, MBLCLPDI_00980, MBLCLPDI_00685, MBLCLPDI_00999, MBLCLPDI_01116, MBLCLPDI_01117, MBLCLPDI_00872, MBLCLPDI_01596, MBLCLPDI_00649, MBLCLPDI_00902, MBLCLPDI_00311, MBLCLPDI_01370, MBLCLPDI_01847, MBLCLPDI_00169, MBLCLPDI_01851, MBLCLPDI_00973, MBLCLPDI_01833, MBLCLPDI_01081, MBLCLPDI_01084, MBLCLPDI_01058, MBLCLPDI_01373, MBLCLPDI_01775, MBLCLPDI_01857, MBLCLPDI_01306, MBLCLPDI_00723, MBLCLPDI_00241, MBLCLPDI_00986, MBLCLPDI_00614, MBLCLPDI_00965, MBLCLPDI_00967, MBLCLPDI_00981, MBLCLPDI_00979, MBLCLPDI_00977, MBLCLPDI_01868, MBLCLPDI_01860, MBLCLPDI_00974, MBLCLPDI_01140, MBLCLPDI_00775, MBLCLPDI_01852